Cardiolipin Biosynthesis CL(i-13:0/a-21:0/i-20:0/a-17:0) (SMP0056489, PW057407)

Organism: Homo sapiens
Category: Disease

Description:
Cardiolipin (CL) is an important component of the inner mitochondrial membrane where it constitutes about 20% of the total lipid composition. It is essential for the optimal function of numerous enzymes that are involved in mitochondrial energy metabolism. (Wikipedia) Cardiolipin biosynthesis occurs mainly in the mitochondria, but there also exists an alternative synthesis route for CDP-diacylglycerol that takes place in the endoplasmic reticulum. This second route may supplement this pathway. All membrane-localized enzymes are coloured dark green in the image. First, dihydroxyacetone phosphate (or glycerone phosphate) from glycolysis is used by the cytosolic enzyme glycerol-3-phosphate dehydrogenase [NAD(+)] to synthesize sn-glycerol 3-phosphate. Second, the mitochondrial outer membrane enzyme glycerol-3-phosphate acyltransferase esterifies an acyl-group to the sn-1 position of sn-glycerol 3-phosphate to form 1-acyl-sn-glycerol 3-phosphate (lysophosphatidic acid or LPA). Third, the enzyme 1-acyl-sn-glycerol-3-phosphate acyltransferase converts LPA into phosphatidic acid (PA or 1,2-diacyl-sn-glycerol 3-phosphate) by esterifying an acyl-group to the sn-2 position of the glycerol backbone. PA is then transferred to the inner mitochondrial membrane to continue cardiolipin synthesis. Fourth, magnesium-dependent phosphatidate cytidylyltransferase catalyzes the conversion of PA into CDP-diacylglycerol. Fifth, CDP-diacylglycerol--glycerol-3-phosphate 3-phosphatidyltransferase synthesizes phosphatidylglycerophosphate (PGP). Sixth, phosphatidylglycerophosphatase and protein-tyrosine phosphatase dephosphorylates PGP to form phosphatidylglycerol (PG). Last, cardiolipin synthase catalyzes the synthesis of cardiolipin by transferring a phosphatidyl group from a second CDP-diacylglycerol to PG. It requires a divalent metal cation cofactor. Newly synthesized cardiolipins undergo remodeling, a process carried out by the enzyme tafazzin. A mutated tafazzin gene disrupts this post-synthetic remodeling and causes Barth syndrome (BTHS), an X-linked human disease (PMID: 16973164). BTHS patients seem to lack acyl specificity and consequently, many potential cardiolipin species can exist (PMID: 16226238).

Proteins:
Phosphatidate cytidylyltransferase 2 (CDS2, O95674); Cardiolipin synthase (CRLS1, Q9UJA2); CDP-diacylglycerol--glycerol-3-phosphate 3-phosphatidyltransferase, mitochondrial (PGS1, Q32NB8); Glycerol-3-phosphate acyltransferase 1, mitochondrial (GPAM, Q9HCL2); Glycerol-3-phosphate dehydrogenase [NAD(+)], cytoplasmic (GPD1, P21695); Phosphatidylglycerophosphatase and protein-tyrosine phosphatase 1 (PTPMT1, Q8WUK0); 1-acyl-sn-glycerol-3-phosphate acyltransferase epsilon (AGPAT5, Q9NUQ2)

Metabolites:
Anteisoheneicosanoyl-CoA; CDP-DG(i-13:0/a-21:0); CDP-DG(i-20:0/a-17:0); CL(i-13:0/a-21:0/i-20:0/a-17:0); Coenzyme A; Cytidine monophosphate; Cytidine triphosphate; Dihydroxyacetone phosphate; Glycerol 3-phosphate; Hydrogen Ion; Isotridecanoyl-CoA; LPA(i-13:0/0:0); NAD; NADH; PA(i-13:0/a-21:0); PG(i-13:0/a-21:0); PGP(i-13:0/a-21:0); Phosphate; Pyrophosphate; Water

Reactions:
1. NADH + Dihydroxyacetone phosphate + Hydrogen Ion => NAD + Glycerol 3-phosphate; catalyst: Glycerol-3-phosphate dehydrogenase [NAD(+)], cytoplasmic (GPD1)
2. Isotridecanoyl-CoA + Glycerol 3-phosphate => Coenzyme A + LPA(i-13:0/0:0); catalyst: Glycerol-3-phosphate acyltransferase 1, mitochondrial (GPAM)
3. LPA(i-13:0/0:0) + Anteisoheneicosanoyl-CoA => Coenzyme A + PA(i-13:0/a-21:0); catalyst: 1-acyl-sn-glycerol-3-phosphate acyltransferase epsilon (AGPAT5)
4. Cytidine triphosphate + PA(i-13:0/a-21:0) => Pyrophosphate + CDP-DG(i-13:0/a-21:0); catalyst: Phosphatidate cytidylyltransferase 2 (CDS2); EC 2.7.7.41
5. CDP-DG(i-13:0/a-21:0) + Glycerol 3-phosphate => Cytidine monophosphate + PGP(i-13:0/a-21:0); catalyst: CDP-diacylglycerol--glycerol-3-phosphate 3-phosphatidyltransferase, mitochondrial (PGS1); EC 2.7.8.5
6. PGP(i-13:0/a-21:0) + Water => PG(i-13:0/a-21:0) + Phosphate; catalyst: Phosphatidylglycerophosphatase and protein-tyrosine phosphatase 1 (PTPMT1)
7. CDP-DG(i-20:0/a-17:0) + PG(i-13:0/a-21:0) => Cytidine monophosphate + CL(i-13:0/a-21:0/i-20:0/a-17:0); catalyst: Cardiolipin synthase (CRLS1)

Linked pathways:
Glycolysis via Dihydroxyacetone phosphate

References:
PMID 16678169, PMID 21173190, PMID 22409430, PMID 18238778, PMID 16460752, PMID 24549054, PMID 7772607, PMID 14702039, PMID 17974005